Tetrahydrobiopterin metabolism in Staphylococcus epidermidis VCU126
Subsystem of AGORA2 Staphylococcus epidermidis VCU126, a genome-scale metabolic model of Staphylococcus epidermidis VCU126, version 2.01. It holds 3 reactions and 2 genes.

1. 6, 7-Dihydropteridine Reductase, EC 1.5.1.34
   6,7-dihydrobiopterin + proton + Nicotinamide adenine dinucleotide - reduced → Nicotinamide adenine dinucleotide + 5,6,7,8-tetrahydrobiopterin  (cytosol)
   Genes: SEVCU126_RS09070
   MetaNetX MNXR97436

2. GTP Cyclohydrolase I, EC 3.5.4.16
   GTP + Water → 7,8-dihydroneopterin 3-triphosphate(4-) + Formate + proton  (cytosol)
   Genes: 904342.3.662_2.peg
   Rhea 17476; KEGG R00424; MetaNetX MNXR100453

3. NADPH:6, 7-Dihydropteridine Oxidoreductase Ec:1.5.1.34
   6,7-dihydrobiopterin + proton + Nicotinamide adenine dinucleotide phosphate - reduced → Nicotinamide adenine dinucleotide phosphate + 5,6,7,8-tetrahydrobiopterin  (cytosol)
   Genes: SEVCU126_RS09070
   MetaNetX MNXR105334

Genes: SEVCU126_RS09070, 904342.3.662_2.peg